A KEGG organism pathway
Organism: Brachyspira pilosicoli 95/1000 (Prokaryotes > Bacteria > Spirochaetota > Brachyspira)
Derived from the reference map by orthology, which does not show that the pathway is active here.

## Reactions
  Propanoyl-CoA <=> Propenoyl-CoA. Electron-transferring flavoprotein + Propanoyl-CoA <=> Reduced electron-transferring flavoprotein + Propenoyl-CoA (R04432, EC 1.3.8.1). Catalysed by butyryl-CoA dehydrogenase: acaD (BP951000_1040).
  Propanoyl-CoA => 2-Oxobutanoate. 2 Oxidized ferredoxin + 2-Oxobutanoate + CoA <=> 2 Reduced ferredoxin + Propanoyl-CoA + CO2 + 2 H+ (R01199, EC 1.2.7.1). Catalysed by pyruvate ferredoxin oxidoreductase alpha subunit: BP951000_0935; pyruvate ferredoxin oxidoreductase gamma subunit: porG (BP951000_0936).
  Propanoyl phosphate <=> Propanoyl-CoA. Propanoyl-CoA + Orthophosphate <=> Propanoyl phosphate + CoA (R00921, EC 2.3.1.8). Catalysed by phosphate acetyltransferase: BP951000_2183.
  Propanoate <=> Propanoyl-CoA. Acetyl-CoA + Propanoate <=> Acetate + Propanoyl-CoA (R00928, EC 2.8.3.1). Catalysed by propionate CoA-transferase: BP951000_0639.
  Propanoate <=> Propanoyl phosphate. ATP + Propanoate <=> ADP + Propanoyl phosphate (R01353, EC 2.7.2.1). Catalysed by acetate kinase: ackA (BP951000_0076).
  2-Hydroxybutanoic acid <=> 2-Oxobutanoate. 2-Hydroxybutanoic acid + NAD+ <=> 2-Oxobutanoate + NADH + H+ (R01000, EC 1.1.1.27). Catalysed by L-lactate dehydrogenase: ldh (BP951000_2248).
  Propane-1,2-diol <=> (S)-Lactaldehyde. Propane-1,2-diol + NAD+ <=> (S)-Lactaldehyde + NADH + H+ (R02257, EC 1.1.1.77). Catalysed by lactaldehyde reductase: adh (BP951000_0138).
  (S)-Lactate <=> Lactoyl-CoA. Lactoyl-CoA + Propanoate <=> (S)-Lactate + Propanoyl-CoA (R01449, EC 2.8.3.1). Catalysed by propionate CoA-transferase: BP951000_0639.

Name of this pathway: Propanoate metabolism - Brachyspira pilosicoli 95/1000
KEGG pathway bpo00640
Class: Metabolism > Carbohydrate metabolism
